One subsystem of AGORA2 Haemophilus influenzae PittHH, a genome-scale metabolic model of Haemophilus influenzae PittHH, version 2.01: 10 reactions and 7 genes.
Reactions are grouped by the subsystem they have in other AGORA2 strains.

1. 4-amino-2-methyl-5-phosphomethylpyrimidine synthetase
   5-amino-1-(5-phospho-D-ribosyl)imidazole + H2O + NAD+ → 4-Amino-2-methyl-5-phosphomethylpyrimidine + 2 Formate + 3 H+ + NADH  (cytoplasm)

2. phosphomethylpyrimidine kinase, EC 2.7.4.7
   4-Amino-2-methyl-5-phosphomethylpyrimidine + ATP → 2-Methyl-4-amino-5-hydroxymethylpyrimidine diphosphate + ADP  (cytoplasm)
   Genes: 374932.4.265_18.peg

3. thiamine-phosphate diphosphorylase, EC 2.5.1.3
   2-Methyl-4-amino-5-hydroxymethylpyrimidine diphosphate + 4-Methyl-5-(2-phosphoethyl)-thiazole + H+ → Diphosphate + Thiamin monophosphate  (cytoplasm)
   Genes: CGSHIHH_RS01205

4. thiamine-phosphate kinase, EC 2.7.4.16
   ATP + Thiamin monophosphate → ADP + Thiamine diphosphate  (cytoplasm)
   Genes: CGSHIHH_RS00795

5. Thiamine-phosphate diphosphorylase
   2-Methyl-4-amino-5-hydroxymethylpyrimidine diphosphate + 4-Methyl-5-[2-(phosphonooxy)ethyl]-1,3-thiazole-2-carboxylate + 2 H+ ⇌ CO2 + Diphosphate + Thiamin monophosphate  (cytoplasm)
   Genes: 374932.4.264_5.peg

6. hydroxyethylthiazole kinase, EC 2.7.1.50
   4-Methyl-5-(2-hydroxyethyl)-thiazole + ATP → 4-Methyl-5-(2-phosphoethyl)-thiazole + ADP + H+  (cytoplasm)
   Genes: CGSHIHH_RS01215

7. hydroxymethylpyrimidine kinase (ATP), EC 2.7.1.49
   4-Amino-5-hydroxymethyl-2-methylpyrimidine + ATP → 4-Amino-2-methyl-5-phosphomethylpyrimidine + ADP + H+  (cytoplasm)
   Genes: CGSHIHH_RS01210

8. tRNA uracil 4-sulfurtransferase
   Adenylyl-[ThiS protein] + S-sulfanylcysteine-[IscS protein] + NADPH ⇌ AMP + HS-[IscS protein] + NADP+ + Thiocarboxy-[ThiS protein]  (cytoplasm)
   Genes: 374932.4.99_21.peg

9. thiazole phosphate synthesis
   ATP + L-cysteine + 1-deoxy-D-xylulose 5-phosphate + L-tyrosine → 4-Hydroxy-benzyl alcohol + 4-Methyl-5-(2-phosphoethyl)-thiazole + L-alanine + AMP + CO2 + H2O + H+ + Diphosphate  (cytoplasm)

10. Thiamin Pyrophosphokinase (Ec 2.7.6.2)
   ATP + Thiamin → AMP + H+ + Thiamine diphosphate  (cytoplasm)

Genes: CGSHIHH_RS01215, CGSHIHH_RS01210, 374932.4.265_18.peg, 374932.4.99_21.peg, CGSHIHH_RS00795, CGSHIHH_RS01205, 374932.4.264_5.peg

Subsystem: Thiamine metabolism